PEP-dependent transporter in an organism or community that the file does not name
Subsystem of P1_C10 (Mvgnu/glyclact), a genome-scale metabolic model of an organism or community that the file does not name. It holds 3 reactions and 6 genes.
The model file names no subsystems; reactions are grouped by the subsystem or pathway that their identifiers have in BiGG, VMH, KEGG or MetaCyc, so a group may be only a fragment of its pathway.

1. CELLBpts_2
   Cellobiose [extracellular space] + 2 H+ [cytosol] + Phosphoenolpyruvate [cytosol] -> Cellobiose 6 phosphate C12H21O14P [cytosol] + Pyruvate [cytosol]
   Genes: NLLLEJLF_02230 or NLLLEJLF_02376 or NLLLEJLF_04843

2. GLCADpts
   Alpha D-glucose [extracellular space] + Phosphoenolpyruvate [cytosol] -> Alpha-D-glucose 6 phosphate [cytosol] + Pyruvate [cytosol]
   Genes: NLLLEJLF_03814

3. D-sorbitol transport via PEP:Pyr PTS
   Phosphoenolpyruvate [cytosol] + D-Sorbitol [extracellular space] -> Pyruvate [cytosol] + D-Sorbitol 6-phosphate [cytosol]
   Genes: NLLLEJLF_03175 or NLLLEJLF_03938
   MetaNetX MNXR104290